Biosynthesis of ansamycins in Rhizobium leguminosarum bv. trifolii (strain WSM2304)
Subsystem of Path2Models BMID000000140378, a genome-scale metabolic model of Rhizobium leguminosarum bv. trifolii (strain WSM2304). It holds 1 reaction and 3 genes.
The model assigns no subsystems; reactions are grouped by the KEGG pathway of their KEGG reaction, so a group may be only a fragment of its pathway. Arrows are two-way because the pipeline did not curate directions.

- sedoheptulose 7-phosphate(2-) + 1-deoxy-1-imino-D-erythrose 4-phosphate <=> 3-amino-3-deoxy-D-fructose 6-phosphate + D-ribose 5-phosphate in the intracellular. sedoheptulose-7-phosphate:D-glyceraldehyde-3-phosphate glycolaldehydetransferase (EC 2.2.1.-, 2.2.1.1), encoded by Rleg2_2032 or Rleg2_2033 or Rleg2_3236.